Xylene degradation in Erysipelothrix rhusiopathiae (strain Fujisawa)
Subsystem of Path2Models BMID000000140695, a genome-scale metabolic model of Erysipelothrix rhusiopathiae (strain Fujisawa). It holds 1 reaction and 1 gene.
The model assigns no subsystems; reactions are grouped by the KEGG pathway of their KEGG reaction, so a group may be only a fragment of its pathway. Arrows are two-way because the pipeline did not curate directions.

1. acetaldehyde:NAD+ oxidoreductase (CoA-acetylating), EC 1.2.1.10
   H(+) + NADH(2-) + acetyl-CoA(4-) <=> CoA + acetaldehyde + NAD(+)  (intracellular)
   Genes: adhE